Lactobacillus curvatus strain FLEC03 (Tjmoutinho/Lactobacillus): Fructose and mannose metabolism
Organism: Latilactobacillus curvatus
7 reactions and 7 genes.
The model file names no subsystems; reactions are grouped by the subsystem or pathway that their identifiers have in BiGG, VMH, KEGG or MetaCyc, so a group may be only a fragment of its pathway.

1. ATP:6-deoxy-L-galactose 1-phosphotransferase, EC 2.7.1.52
   ATP + L-Fucose ⇌ ADP + H+ + L-Fucose 1-phosphate  (cytosol)
   Genes: 28038__SBML_DOT*SBML_DOT__peg_._951

2. ATP:D-fructose 1-phosphotransferase, EC 2.7.1.3
   ATP + D-Fructose ⇌ ADP + H+ + D-fructose-1-phosphate  (cytosol)
   Genes: 28038__SBML_DOT*SBML_DOT__peg_._118

3. ATP:D-fructose-1-phosphate 6-phosphotransferase, EC 2.7.1.56
   ATP + D-fructose-1-phosphate ⇌ ADP + H+ + D-fructose-1,6-bisphosphate  (cytosol)
   Genes: 28038__SBML_DOT*SBML_DOT__peg_._951 or 28038__SBML_DOT*SBML_DOT__peg_._736

4. D-Fructose 1-phosphate D-glyceraldehyde-3-phosphate-lyase, EC 4.1.2.13
   D-fructose-1-phosphate ⇌ Glycerone-phosphate + D-Glyceraldehyde  (cytosol)
   Genes: 28038__SBML_DOT*SBML_DOT__peg_._1550

5. L-Rhamnulose-1-phosphate lactaldehyde-lyase, EC 4.1.2.19
   L-Rhamnulose 1-phosphate ⇌ Glycerone-phosphate + L-Lactaldehyde  (cytosol)
   Genes: 28038__SBML_DOT*SBML_DOT__peg_._296

6. ATP:D-glyceraldehyde 3-phosphotransferase, EC 2.7.1.28
   ATP + D-Glyceraldehyde ⇌ ADP + H+ + Glyceraldehyde3-phosphate  (cytosol)
   Genes: 28038__SBML_DOT*SBML_DOT__peg_._668

7. D-Mannose 6-phosphate 1,6-phosphomutase, EC 5.4.2.8
   D-mannose-6-phosphate ⇌ D-Mannose1-phosphate  (cytosol)
   Genes: 28038__SBML_DOT*SBML_DOT__peg_._519

Genes: 28038__SBML_DOT*SBML_DOT__peg_._668, 28038__SBML_DOT*SBML_DOT__peg_._951, 28038__SBML_DOT*SBML_DOT__peg_._736, 28038__SBML_DOT*SBML_DOT__peg_._118, 28038__SBML_DOT*SBML_DOT__peg_._1550, 28038__SBML_DOT*SBML_DOT__peg_._296, 28038__SBML_DOT*SBML_DOT__peg_._519